Staphylococcus aureus subsp. aureus N315 SEED model (ModelSEED/ProjectNotebooks): Reactions with no subsystem (part 4 of 4)
Organism: Staphylococcus aureus subsp. aureus N315
641 reactions and 449 genes.

477. GTP 7,8-8,9-dihydrolase, EC 3.5.4.16
   H2O + GTP => Formate + H+ + 7,8-Dihydroneopterin 3'-triphosphate  (cytosol)
   Genes: peg.538

478. 2-Amino-4-hydroxy-6-(erythro-1,2,3-trihydroxypropyl), EC 3.1.3.1
   3 H2O + 7,8-Dihydroneopterin 3'-triphosphate => 3 Phosphate + 3 H+ + Dihydroneopterin  (cytosol)
   Genes: peg.2507

479. Phosphoenolpyruvate:UDP-N-acetyl-D-glucosamine, EC 2.5.1.7
   UDP-N-acetylglucosamine + Phosphoenolpyruvate <=> Phosphate + H+ + UDP-N-acetylglucosamine enolpyruvate  (cytosol)
   Genes: (peg.1969) or (peg.1993)

480. UDP-N-acetylmuramate:NADP+ oxidoreductase, EC 1.1.1.158
   NADPH + H+ + UDP-N-acetylglucosamine enolpyruvate => NADP + UDP-MurNAc  (cytosol)
   Genes: peg.709

481. dihydoorotic acid dehydrogenase (quinone8), EC 1.3.3.1
   S-Dihydroorotate + Ubiquinone-8 => Orotate + Ubiquinol-8  (cytosol)
   Genes: peg.2462

482. D-arabino-3-Hexulose 6-phosphate formaldehyde-lyase, EC 4.1.2.-
   Formaldehyde + D-Ribulose5-phosphate <=> D-arabino-6-Phospho-hex-3-ulose  (cytosol)
   Genes: peg.542

483. rxn03644, EC 5.-.-.-
   D-arabino-6-Phospho-hex-3-ulose <=> D-fructose-6-phosphate  (cytosol)
   Genes: peg.543

484. anteisopentadecanoyl-lipoteichoic acid synthesis (n=24), linked, glucose substituted, EC 2.4.1.52
   24 UDP-glucose + Anteisopentadecanoyllipoteichoic acid (n=24), linked, unsubstituted <=> 24 UDP + Anteisopentadecanoyllipoteichoic acid (n=24), linked, glucose substituted  (cytosol)
   Genes: peg.537

485. FE3t4
   fe3 [extracellular] => fe3 [cytosol]
   Genes: peg.2658 and peg.338

486. L-methionine S-oxide transport via ABC system
   H2O [cytosol] + ATP [cytosol] + L-Methionine S-oxide [extracellular] => ADP [cytosol] + Phosphate [cytosol] + H+ [cytosol] + L-Methionine S-oxide [cytosol]
   Genes: peg.2328

487. succinate dehyrdogenase
   FADH2 + Ubiquinone-8 => FAD + Ubiquinol-8  (cytosol)
   Genes: peg.1026 and peg.1027 and peg.1028

488. dCMP aminohydrolase, EC 3.5.4.12
   H2O + H+ + dCMP => NH3 + dUMP  (cytosol)
   Genes: peg.1464

489. 5'-nucleotidase (dUMP), EC 3.1.3.5
   H2O + dUMP => Phosphate + H+ + Deoxyuridine  (cytosol)
   Genes: (peg.1053) or (peg.23) or (peg.806)

490. rxn11684, EC 2.5.1.-
   Dehydrosqualene => 2 Farnesyldiphosphate  (cytosol)
   Genes: peg.2435

491. Heme O synthase, EC 2.5.1.-
   H2O + Heme + Farnesyldiphosphate <=> PPi + hemeO  (cytosol)
   Genes: peg.996

492. trans,trans-Farnesyl-diphosphate:isopentenyl-diphosphate, EC 2.5.1.29
   Isopentenyldiphosphate + Farnesyldiphosphate => PPi + Geranylgeranyl diphosphate  (cytosol)
   Genes: peg.1346

493. GGTT, EC 2.5.1.81
   Isopentenyldiphosphate + Geranylgeranyl diphosphate => PPi + pendp  (cytosol)
   Genes: peg.1346

494. PPTT, EC 2.5.1.33
   Isopentenyldiphosphate + pendp => PPi + all-trans-Hexaprenyl diphosphate  (cytosol)
   Genes: peg.1346

495. trans-hexaprenyltranstransferase, EC 2.5.1.30
   Isopentenyldiphosphate + all-trans-Hexaprenyl diphosphate => PPi + all-trans-Heptaprenyl diphosphate  (cytosol)
   Genes: peg.1346

496. rxn12008, EC 2.5.1.-
   Isopentenyldiphosphate + all-trans-Heptaprenyl diphosphate => PPi + Farnesylfarnesylgeraniol  (cytosol)
   Genes: INITIAL GAP FILLING

497. 1,4-dihydroxy-2-naphthoate octaprenyltransferase, EC 2.5.1.74
   H+ + 1-4-Dihydroxy-2-naphthoate + Farnesylfarnesylgeraniol => CO2 + PPi + 2-Demethylmenaquinol 8  (cytosol)
   Genes: peg.922

498. Lysophospholipase L1 (2-acylglycerophosphoethanolamine, n-C18:0) (periplasm), EC 3.1.1.5
   H2O + H+ + L-2-Lysophosphatidylethanolamine => Glycerophosphoethanolamine + ocdca  (cytosol)
   Genes: (peg.1180) or (peg.1635)

499. (S)-Hydroxyhexanoyl-CoA hydro-lyase, EC 4.2.1.17
   (S)-Hydroxyhexanoyl-CoA <=> H2O + (2E)-Hexenoyl-CoA  (cytosol)
   Genes: peg.229

500. acyl-CoA dehydrogenase (hexanoyl-CoA), EC 1.3.99.3
   NADH + H+ + (2E)-Hexenoyl-CoA => NAD + Hexanoyl-CoA  (cytosol)
   Genes: (peg.173) or (peg.2160)

501. Propanoate:CoA ligase (ADP-forming), EC 6.2.1.13
   ATP + CoA + Propionate <=> ADP + Phosphate + Propionyl-CoA  (cytosol)
   Genes: peg.1605

502. Xanthine ion-coupled transport, EC 2.A.40.-.-
   H+ [extracellular] + XAN [extracellular] <=> H+ [cytosol] + XAN [cytosol]
   Genes: peg.384

503. Nickel-ABC transport, EC 3.6.3.24, 7.2.2.i
   H2O [cytosol] + ATP [cytosol] + Ni2+ [extracellular] => ADP [cytosol] + Phosphate [cytosol] + H+ [cytosol] + Ni2+ [cytosol]
   Genes: peg.2577

504. Dipeptide transport via ABC system (gly-asp), EC 3.6.3.23
   H2O [cytosol] + ATP [cytosol] + gly-asp-L [extracellular] => ADP [cytosol] + Phosphate [cytosol] + H+ [cytosol] + gly-asp-L [cytosol]
   Genes: (peg.205) or (peg.234) or (peg.869 and peg.870 and peg.871 and peg.872 and peg.873 and peg.874 and peg.875 and peg.876 and peg.877 and peg.878)

505. Ferrichrome ABC transport
   H2O [cytosol] + ATP [cytosol] + Ferrichrome [extracellular] => ADP [cytosol] + Phosphate [cytosol] + H+ [cytosol] + Ferrichrome [cytosol]
   Genes: (peg.2050 and peg.2051 and peg.2052) or (peg.2159 and peg.619 and peg.620) or (peg.704 and peg.705 and peg.706 and peg.707) or (peg.919)

506. ATP pyrophosphate-lyase (cyclizing), EC 4.6.1.1
   ATP => PPi + cAMP  (cytosol)
   Genes: peg.886

507. Fucose 1-phosphate transport via phosphate antiport
   2 Phosphate [cytosol] + L-Fucose 1-phosphate [extracellular] <=> 2 Phosphate [extracellular] + L-Fucose 1-phosphate [cytosol]
   Genes: peg.219

508. ATP:GTP 3'-pyrophosphotransferase, EC 2.7.6.5
   ATP + GTP <=> AMP + Guanosine 5'-triphosphate,3'-diphosphate  (cytosol)
   Genes: (peg.1509) or (peg.888)

509. L-lactate reversible transport via proton symport
   H+ [extracellular] + L-Lactate [extracellular] <=> H+ [cytosol] + L-Lactate [cytosol]
   Genes: (peg.108) or (peg.2241)

510. Undecaprenyl-diphospho-N-acetylmuramoyl-(N-acetylglucosamine)-, EC 6.3.1.2
   ATP + NH3 + Undecaprenyl-diphospho-N-acetylmuramoyl-(N-acetylglucosamine)-L-alanyl-D-glutamyl-L-lysyl-D-alanyl-D-alanine => ADP + Phosphate + H+ + Undecaprenyl-diphospho-N-acetylmuramoyl-(N-acetylglucosamine)-L-alanyl-D-glutaminyl-L-lysyl-D-alanyl-D-alanine  (cytosol)
   Genes: peg.1187

511. Dipeptide transport via ABC system (ala-gly), EC 3.6.3.23, 3.A.1.5.-
   H2O [cytosol] + ATP [cytosol] + L-alanylglycine [extracellular] => ADP [cytosol] + Phosphate [cytosol] + H+ [cytosol] + L-alanylglycine [cytosol]
   Genes: (peg.205) or (peg.234) or (peg.869 and peg.870 and peg.871 and peg.872 and peg.873 and peg.874 and peg.875 and peg.876 and peg.877 and peg.878)

512. (S)-Hydroxydecanoyl-CoA hydro-lyase, EC 4.2.1.17
   (S)-Hydroxydecanoyl-CoA <=> H2O + (2E)-Decenoyl-CoA  (cytosol)
   Genes: peg.229

513. acyl-CoA dehydrogenase (decanoyl-CoA), EC 1.3.99.3
   NADH + H+ + (2E)-Decenoyl-CoA => NAD + Decanoyl-CoA  (cytosol)
   Genes: (peg.173) or (peg.2160)

514. O-Phospho-4-hydroxy-L-threonine phospho-lyase (adding water), EC 4.2.3.1
   H2O + 4-(Phosphonooxy)-threonine => Phosphate + H+ + 4-Hydroxy-L-threonine  (cytosol)
   Genes: peg.1205

515. 4-Guanidinobutanamide amidohydrolase, EC 3.5.1.4
   H2O + 4-Guanidinobutanamide => NH3 + 4-Guanidinobutanoate  (cytosol)
   Genes: peg.1904

516. Cob(1)alamin transport via ABC system, EC 3.6.3.33
   H2O [cytosol] + ATP [cytosol] + Cbl [extracellular] => ADP [cytosol] + Phosphate [cytosol] + H+ [cytosol] + Cbl [cytosol]
   Genes: peg.581

517. 2-phenylacetamide amidohydrolase, EC 3.5.1.4
   H2O + H+ + 2-Phenylacetamide <=> NH3 + PACT  (cytosol)
   Genes: peg.1904

518. cytochrome oxidase bo3 (ubiquinol-8: 2.5 protons)
   0.5 O2 [cytosol] + 2.5 H+ [cytosol] + Ubiquinol-8 [cytosol] => H2O [cytosol] + 2.5 H+ [extracellular] + Ubiquinone-8 [cytosol]
   Genes: (peg.1026) or (peg.655 and peg.656 and peg.938 and peg.939 and peg.940 and peg.941) or (peg.966 and peg.967)

519. Carnitine-ABC transport
   H2O [cytosol] + ATP [cytosol] + Carnitine [extracellular] => ADP [cytosol] + Phosphate [cytosol] + H+ [cytosol] + Carnitine [cytosol]
   Genes: peg.2319 and peg.2320 and peg.2321 and peg.2322

520. nitrate transport in via proton symport
   H+ [extracellular] + Nitrate [extracellular] <=> H+ [cytosol] + Nitrate [cytosol]
   Genes: peg.2261

521. nitric oxide, NADPH2:oxygen oxidoreductase, EC 1.14.12.17
   NADPH + 2 O2 + 2 NO <=> NADP + H+ + 2 Nitrate  (cytosol)
   Genes: peg.237

522. nitric oxide, NAD(P)H2:oxygen oxidoreductase, EC 1.14.12.17
   NADH + 2 O2 + 2 NO <=> NAD + H+ + 2 Nitrate  (cytosol)
   Genes: peg.237

523. rxn00574
   2 H+ + Nitrate => H2O + Nitrite  (cytosol)
   Genes: none (spontaneous)

524. Proton sodium antiport
   H+ [cytosol] + Na+ [extracellular] <=> H+ [extracellular] + Na+ [cytosol]
   Genes: (peg.2176 and peg.2313) or (peg.2176 and peg.593 and peg.594 and peg.595 and peg.596 and peg.597 and peg.598 and peg.599 and peg.600) or (peg.593 and peg.594 and peg.595 and peg.596 and peg.597 and peg.598 and peg.599 and peg.600) or (peg.829 and peg.830 and peg.831 and peg.832 and peg.833 and peg.834 and peg.835)

525. Dipeptide transport via ABC system (gly-met), EC 3.6.3.23, 3.A.1.5.-
   H2O [cytosol] + ATP [cytosol] + Gly-Met [extracellular] => ADP [cytosol] + Phosphate [cytosol] + H+ [cytosol] + Gly-Met [cytosol]
   Genes: (peg.205) or (peg.234) or (peg.869 and peg.870 and peg.871 and peg.872 and peg.873 and peg.874 and peg.875 and peg.876 and peg.877 and peg.878)

526. mRNA synthesis
   0.7706 ATP + 0.9496 GTP + 0.5853 CTP + 0.6331 UTP <=> 2.9386 PPi + mRNA  (cytosol)
   Genes: peg.1111 and peg.1118 and peg.1144 and peg.1333 and peg.1436 and peg.1496 and peg.1724 and peg.18 and peg.19 and peg.2099 and peg.2592 and peg.514 and peg.515

527. UDP-N-acetyl-D-glucosamine 4-epimerase, EC 5.1.3.7
   UDP-N-acetylglucosamine <=> UDP-N-acetyl-D-galactosamine  (cytosol)
   Genes: peg.126

528. (S)-Hydroxyhexanoyl-CoA:NAD+ oxidoreductase, EC 1.1.1.35
   NAD + (S)-Hydroxyhexanoyl-CoA <=> NADH + H+ + 3-Oxohexanoyl-CoA  (cytosol)
   Genes: (peg.2223) or (peg.229)

529. UTP:cytidine 5'-phosphotransferase, EC 2.7.1.48
   UTP + Cytidine <=> UDP + CMP  (cytosol)
   Genes: peg.1486

530. anteisopentadecanoyl-UDP-glucosyltransferase (monoglucosyl)
   UDP-glucose + 1,2-Dianteisopentadecanoyl-sn-glycerol <=> UDP + Monoglucosyl-1,2 dianteisopentadecanoylglycerol  (cytosol)
   Genes: peg.899

531. anteisopentadecanoyl-UDP-glucosyltransferase (diglucosyl)
   UDP-glucose + Monoglucosyl-1,2 dianteisopentadecanoylglycerol <=> UDP + Diglucosyl-1,2 dianteisopentadecanoylglycerol  (cytosol)
   Genes: peg.899

532. Dipeptide transport via ABC system (ala-his), EC 3.6.3.23, 3.A.1.5.-
   H2O [cytosol] + ATP [cytosol] + Ala-His [extracellular] => ADP [cytosol] + Phosphate [cytosol] + H+ [cytosol] + Ala-His [cytosol]
   Genes: (peg.205) or (peg.234) or (peg.869 and peg.870 and peg.871 and peg.872 and peg.873 and peg.874 and peg.875 and peg.876 and peg.877 and peg.878)

533. Cysteine uptake, EC 3.6.3.21
   H2O [cytosol] + ATP [cytosol] + L-Cysteine [extracellular] => ADP [cytosol] + Phosphate [cytosol] + H+ [cytosol] + L-Cysteine [cytosol]
   Genes: peg.2287

534. arginine/ornithine antiporter
   L-Arginine [extracellular] + Ornithine [cytosol] <=> L-Arginine [cytosol] + Ornithine [extracellular]
   Genes: (peg.1049) or (peg.2513)

535. L-Arginine,NADPH:oxygen oxidoreductase (nitric-oxide-forming), EC 1.14.13.39
   NADPH + O2 + L-Arginine => H2O + NADP + N-(omega)-Hydroxyarginine  (cytosol)
   Genes: peg.1783

536. N-(omega)-Hydroxyarginine,NADPH:oxygen oxidoreductase, EC 1.14.13.39
   NADPH + O2 + 2 N-(omega)-Hydroxyarginine <=> NADP + 3 H+ + 2 Citrulline + 2 NO  (cytosol)
   Genes: peg.1783

537. anteisopentadecanoyl-lipoteichoic acid synthesis (n=24), linked, N-acetylglucosamine substituted, EC 2.7.8.-
   24 UDP-N-acetylglucosamine + Anteisopentadecanoyllipoteichoic acid (n=24), linked, unsubstituted <=> 24 UDP + Anteisopentadecanoyllipoteichoic acid (n=24), linked, N-acetyl-D-glucosamine  (cytosol)
   Genes: peg.718

538. stearoyl-UDP-glucosyltransferase (monoglucosyl)
   UDP-glucose + 1,2-Diacyl-sn-glycerol dioctadecanoyl <=> UDP + Monoglucosyl-1,2 distearoylglycerol  (cytosol)
   Genes: peg.899

539. stearoyl-UDP-glucosyltransferase (diglucosyl)
   UDP-glucose + Monoglucosyl-1,2 distearoylglycerol <=> UDP + Diglucosyl-1,2 distearoylglycerol  (cytosol)
   Genes: peg.899

540. stearoyl-lipoteichoic acid synthesis (n=24), linked, unsubstituted, EC 2.7.8.12
   24 CDPglycerol + Diglucosyl-1,2 distearoylglycerol <=> 24 CMP + Stearoyllipoteichoic acid (n=24), linked, unsubstituted  (cytosol)
   Genes: INITIAL GAP FILLING

541. stearoyl-lipoteichoic acid synthesis (n=24), unlinked, D-alanine substituted
   24 ATP + 24 D-Alanine + Stearoyllipoteichoic acid (n=24), linked, unsubstituted => 24 PPi + 24 AMP + Stearoyllipoteichoic acid (n=24), linked, D-alanine substituted  (cytosol)
   Genes: peg.818

542. stearoyl-lipoteichoic acid synthesis (n=24), linked, glucose substituted, EC 2.4.1.52
   24 UDP-glucose + Stearoyllipoteichoic acid (n=24), linked, unsubstituted <=> 24 UDP + Stearoyllipoteichoic acid (n=24), linked, glucose substituted  (cytosol)
   Genes: peg.537

543. stearoyl-lipoteichoic acid synthesis (n=24), linked, N-acetylglucosamine substituted, EC 2.7.8.-
   24 UDP-N-acetylglucosamine + Stearoyllipoteichoic acid (n=24), linked, unsubstituted <=> 24 UDP + Stearoyllipoteichoic acid (n=24), linked, N-acetyl-D-glucosamine  (cytosol)
   Genes: peg.718

544. (S)-3-Hydroxyhexadecanoyl-CoA hydro-lyase, EC 4.2.1.17
   (S)-3-Hydroxyhexadecanoyl-CoA <=> H2O + (2E)-Hexadecenoyl-CoA  (cytosol)
   Genes: peg.229

545. acyl-CoA dehydrogenase (hexadecanoyl-CoA), EC 1.3.99.3
   NADH + H+ + (2E)-Hexadecenoyl-CoA => NAD + Palmitoyl-CoA  (cytosol)
   Genes: (peg.173) or (peg.2160)

546. Gly-Leu ABC transporters, EC 3.A.1.5.-
   H2O [cytosol] + ATP [cytosol] + Gly-Leu [extracellular] => ADP [cytosol] + Phosphate [cytosol] + Gly-Leu [cytosol]
   Genes: (peg.205) or (peg.234) or (peg.869 and peg.870 and peg.871 and peg.872 and peg.873 and peg.874 and peg.875 and peg.876 and peg.877 and peg.878)

547. salicylate,NADH:oxygen oxidoreductase, EC 1.14.13.1
   NADH + O2 + 2 H+ + 3-Methylsalicylate => H2O + NAD + CO2 + 3-Methylcatechol  (cytosol)
   Genes: peg.2181

548. Acylamide aminohydrolase, EC 3.5.1.4
   H2O + Benzamide => NH3 + Benzoate  (cytosol)
   Genes: peg.1904

549. ATP:cytidine 5'-phosphotransferase, EC 2.7.1.48
   ATP + Cytidine <=> ADP + CMP  (cytosol)
   Genes: peg.1486

550. cobalt transport in/out via permease (no H+)
   Co2+ [extracellular] => Co2+ [cytosol]
   Genes: (peg.2222) or (peg.2251)

551. salicylate,NADH:oxygen oxidoreductase (1-hydroxylating,, EC 1.14.13.1
   NADH + O2 + 2 H+ + SALC => H2O + NAD + CO2 + Catechol  (cytosol)
   Genes: peg.2181

552. Heme-ABC transport
   H2O [cytosol] + ATP [cytosol] + Heme [extracellular] => ADP [cytosol] + Phosphate [cytosol] + Heme [cytosol] + H+ [cytosol]
   Genes: (peg.2050 and peg.2051 and peg.2052) or (peg.919)

553. Dipeptide transport via ABC system (ala-asp), EC 3.6.3.23, 3.A.1.5.-
   H2O [cytosol] + ATP [cytosol] + ala-L-asp-L [extracellular] => ADP [cytosol] + Phosphate [cytosol] + H+ [cytosol] + ala-L-asp-L [cytosol]
   Genes: (peg.205) or (peg.234) or (peg.869 and peg.870 and peg.871 and peg.872 and peg.873 and peg.874 and peg.875 and peg.876 and peg.877 and peg.878)

554. Acetamide amidohydrolase, EC 3.5.1.4
   H2O + Acetamide => NH3 + Acetate  (cytosol)
   Genes: peg.1904

555. isohexadecanoyl-lipoteichoic acid synthesis (n=24), linked, N-acetylglucosamine substituted, EC 2.7.8.-
   24 UDP-N-acetylglucosamine + Isohexadecanoyllipoteichoic acid (n=24), linked, unsubstituted <=> 24 UDP + Isohexadecanoyllipoteichoic acid (n=24), linked, N-acetyl-D-glucosamine  (cytosol)
   Genes: peg.718

556. dihydrolipoylprotein:NAD+ oxidoreductase, EC 1.8.1.4
   NAD + Dihydrolipolprotein <=> NADH + H+ + Lipoylprotein  (cytosol)
   Genes: (peg.1410 and peg.1411 and peg.320) or (peg.1410 and peg.1411 and peg.780) or (peg.320) or (peg.780)

557. FMNH2:NAD+ oxidoreductase, EC 1.5.1.29
   NADH + FMN + H+ => NAD + flavin_mononucleotide reduced_C17H22N4O9P  (cytosol)
   Genes: peg.335

558. FACOAL160(ISO), EC 6.2.1.3
   ATP + CoA + H+ + fa6 => PPi + AMP + fa6coa  (cytosol)
   Genes: (peg.231) or (peg.547)

559. maltohexaose transport via ABC system
   H2O [cytosol] + ATP [cytosol] + Maltohexaose [extracellular] => ADP [cytosol] + Phosphate [cytosol] + H+ [cytosol] + Maltohexaose [cytosol]
   Genes: peg.211 and peg.212 and peg.213 and peg.214

560. D-alanine transport in via proton symport, EC 2.A.3.1.-
   H+ [extracellular] + D-Alanine [extracellular] <=> H+ [cytosol] + D-Alanine [cytosol]
   Genes: (peg.1569) or (peg.2311 and peg.2312)

561. isopentadecanoyl-lipoteichoic acid synthesis (n=24), unlinked, D-alanine substituted
   24 ATP + 24 D-Alanine + Isopentadecanoyllipoteichoic acid (n=24), linked, unsubstituted => 24 PPi + 24 AMP + Isopentadecanoyllipoteichoic acid (n=24), linked, D-alanine substituted  (cytosol)
   Genes: peg.818

562. palmitoyl-lipoteichoic acid synthesis (n=24), unlinked, D-alanine substituted
   24 ATP + 24 D-Alanine + Palmitoyllipoteichoic acid (n=24), linked, unsubstituted => 24 PPi + 24 AMP + Palmitoyllipoteichoic acid (n=24), linked, D-alanine substituted  (cytosol)
   Genes: peg.818

563. isohexadecanoyl-lipoteichoic acid synthesis (n=24), unlinked, D-alanine substituted
   24 ATP + 24 D-Alanine + Isohexadecanoyllipoteichoic acid (n=24), linked, unsubstituted => 24 PPi + 24 AMP + Isohexadecanoyllipoteichoic acid (n=24), linked, D-alanine substituted  (cytosol)
   Genes: peg.818

564. anteisoheptadecanoyl-lipoteichoic acid synthesis (n=24), unlinked, D-alanine substituted
   24 ATP + 24 D-Alanine + Anteisoheptadecanoyllipoteichoic acid (n=24), linked, unsubstituted => 24 PPi + 24 AMP + Anteisoheptadecanoyllipoteichoic acid (n=24), linked, D-alanine substituted  (cytosol)
   Genes: peg.818

565. myristoyl-lipoteichoic acid synthesis (n=24), unlinked, D-alanine substituted
   24 ATP + 24 D-Alanine + Myristoyllipoteichoic acid (n=24), linked, unsubstituted => 24 PPi + 24 AMP + 2 H+ + Myristoyllipoteichoic acid (n=24), linked, D-alanine substituted  (cytosol)
   Genes: peg.818

566. isotetradecanoyl-lipoteichoic acid synthesis (n=24), unlinked, D-alanine substituted
   24 ATP + 24 D-Alanine + Isotetradecanoyllipoteichoic acid (n=24), linked, unsubstituted => 24 PPi + 24 AMP + Isotetradecanoyllipoteichoic acid (n=24), linked, D-alanine substituted  (cytosol)
   Genes: peg.818

567. anteisopentadecanoyl-lipoteichoic acid synthesis (n=24), unlinked, D-alanine substituted
   24 ATP + H+ + 24 D-Alanine + Anteisopentadecanoyllipoteichoic acid (n=24), linked, unsubstituted => 24 PPi + 24 AMP + Anteisopentadecanoyllipoteichoic acid (n=24), linked, D-alanine substituted  (cytosol)
   Genes: peg.818

568. D-AlanineD-Alanine ligase (ADP-forming), EC 6.3.2.4
   ATP + 2 D-Alanine => ADP + Phosphate + H+ + Ala-Ala  (cytosol)
   Genes: peg.1953

569. UDP-N-acetylmuramoyl-L-alanyl-D-glutamyl-meso-2,6-, EC 6.3.2.10
   ATP + Ala-Ala + UDP-N-acetylmuramoyl-L-alanyl-D-gamma-glutamyl-meso-2-6-diaminopimelate => ADP + Phosphate + H+ + UDP-N-acetylmuramoyl-L-alanyl-D-glutamyl-6-carboxy-L-lysyl-D-alanyl- D-alanine  (cytosol)
   Genes: peg.1952

570. palmitoyl-lipoteichoic acid synthesis (n=24), linked, glucose substituted, EC 2.4.1.52
   24 UDP-glucose + Palmitoyllipoteichoic acid (n=24), linked, unsubstituted <=> 24 UDP + Palmitoyllipoteichoic acid (n=24), linked, glucose substituted  (cytosol)
   Genes: peg.537

571. Maltose-ABC transport, EC 3.6.3.18, 3.6.3.19, 3.A.1.1.-
   H2O [cytosol] + ATP [cytosol] + Maltose [extracellular] => ADP [cytosol] + Phosphate [cytosol] + H+ [cytosol] + Maltose [cytosol]
   Genes: peg.211 and peg.212 and peg.213 and peg.214

572. Gly-Phe ABC transporters, EC 3.A.1.5.-
   H2O [cytosol] + ATP [cytosol] + Gly-Phe [extracellular] => ADP [cytosol] + Phosphate [cytosol] + Gly-Phe [cytosol]
   Genes: (peg.205) or (peg.234) or (peg.869 and peg.870 and peg.871 and peg.872 and peg.873 and peg.874 and peg.875 and peg.876 and peg.877 and peg.878)

573. ammonium transport out via K+ antiport
   NH3 [extracellular] + K+ [cytosol] <=> NH3 [cytosol] + K+ [extracellular]
   Genes: peg.1913

574. Thiamin-ABC transport, EC 7.6.2.p
   H2O [cytosol] + ATP [cytosol] + Thiamin [extracellular] => ADP [cytosol] + Phosphate [cytosol] + H+ [cytosol] + Thiamin [cytosol]
   Genes: peg.955 and peg.956

575. 2',3'-Cyclic AMP 3'-nucleotidohydrolase, EC 3.1.4.16
   H2O + 2',3'-Cyclic AMP => 3'-AMP  (cytosol)
   Genes: (peg.143) or (peg.906)

576. Choline-ABC transport
   H2O [cytosol] + ATP [cytosol] + Choline [extracellular] => ADP [cytosol] + Phosphate [cytosol] + H+ [cytosol] + Choline [cytosol]
   Genes: (peg.2319 and peg.2320 and peg.2321 and peg.2322) or (peg.693 and peg.694)

577. Urea transport via facilitate diffusion
   Urea [extracellular] <=> Urea [cytosol]
   Genes: peg.2162

578. Agmatine amidinohydrolase, EC 3.5.3.11
   H2O + Agmatine <=> Urea + Putrescine  (cytosol)
   Genes: GAP FILLING

579. (S)-3-Hydroxydodecanoyl-CoA hydro-lyase, EC 4.2.1.17
   (S)-3-Hydroxydodecanoyl-CoA <=> H2O + (2E)-Dodecenoyl-CoA  (cytosol)
   Genes: peg.229

580. acyl-CoA dehydrogenase (dodecanoyl-CoA), EC 1.3.99.3
   NADH + H+ + (2E)-Dodecenoyl-CoA => NAD + Lauroyl-CoA  (cytosol)
   Genes: (peg.173) or (peg.2160)

581. Putrescine-ABC transport, EC 3.6.3.31
   H2O [cytosol] + ATP [cytosol] + Putrescine [extracellular] => ADP [cytosol] + Phosphate [cytosol] + H+ [cytosol] + Putrescine [cytosol]
   Genes: peg.979 and peg.980 and peg.981 and peg.982

582. Cobalamin uptake in via ABC transport, EC 3.6.3.33
   H2O [cytosol] + ATP [cytosol] + Vitamin B12r [extracellular] => ADP [cytosol] + Phosphate [cytosol] + H+ [cytosol] + Vitamin B12r [cytosol]
   Genes: peg.581

583. (S)-Hydroxyoctanoyl-CoA hydro-lyase, EC 4.2.1.17
   (S)-Hydroxyoctanoyl-CoA <=> H2O + (2E)-Octenoyl-CoA  (cytosol)
   Genes: peg.229

584. acyl-CoA dehydrogenase (octanoyl-CoA), EC 1.3.99.3
   NADH + H+ + (2E)-Octenoyl-CoA => NAD + Octanoyl-CoA  (cytosol)
   Genes: (peg.173) or (peg.2160)

585. (S)-Dihydroorotate:oxygen oxidoreductase, EC 1.3.3.1
   O2 + S-Dihydroorotate => H2O2 + Orotate  (cytosol)
   Genes: peg.2462

586. (S)-3-Hydroxytetradecanoyl-CoA:NAD+ oxidoreductase, EC 1.1.1.35
   NAD + (S)-3-Hydroxytetradecanoyl-CoA <=> NADH + H+ + 3-Oxotetradecanoyl-CoA  (cytosol)
   Genes: (peg.2223) or (peg.229)

587. Dipeptide transport via ABC system (ala-thr), EC 3.A.1.5.-
   H2O [cytosol] + ATP [cytosol] + ala-L-Thr-L [extracellular] => ADP [cytosol] + Phosphate [cytosol] + H+ [cytosol] + ala-L-Thr-L [cytosol]
   Genes: (peg.205) or (peg.234) or (peg.869 and peg.870 and peg.871 and peg.872 and peg.873 and peg.874 and peg.875 and peg.876 and peg.877 and peg.878)

588. Lysophospholipase L1 (2-acylglycerophosphoethanolamine, n-C18:0) (periplasm), EC 3.1.1.5
   H2O + H+ + L-2-Lysophosphatidylethanolamine => Glycerophosphoethanolamine + ocdca_C18H35O2  (cytosol)
   Genes: (peg.1180) or (peg.1635)

589. D-Methionine-ABC transport, EC 7.4.2.j
   H2O [cytosol] + ATP [cytosol] + D-Methionine [extracellular] => ADP [cytosol] + Phosphate [cytosol] + H+ [cytosol] + D-Methionine [cytosol]
   Genes: peg.2328

590. Dipeptide transport via ABC system (gly-pro-L), EC 3.A.1.5.-
   H2O [cytosol] + ATP [cytosol] + gly-pro-L [extracellular] => ADP [cytosol] + Phosphate [cytosol] + H+ [cytosol] + gly-pro-L [cytosol]
   Genes: (peg.205) or (peg.234) or (peg.869 and peg.870 and peg.871 and peg.872 and peg.873 and peg.874 and peg.875 and peg.876 and peg.877 and peg.878)

591. aminopeptidase, EC 3.4.11.2
   H2O + gly-pro-L => Glycine + H+ + L-Proline  (cytosol)
   Genes: (peg.1405) or (peg.1757) or (peg.2679) or (peg.825)

592. isohexadecanoyl-lipoteichoic acid synthesis (n=24), linked, glucose substituted, EC 2.4.1.52
   24 UDP-glucose + Isohexadecanoyllipoteichoic acid (n=24), linked, unsubstituted <=> 24 UDP + Isohexadecanoyllipoteichoic acid (n=24), linked, glucose substituted  (cytosol)
   Genes: peg.537

593. L-Glutamate-ABC transport, EC 3.6.3.21
   H2O [cytosol] + ATP [cytosol] + L-Glutamate [extracellular] => ADP [cytosol] + Phosphate [cytosol] + L-Glutamate [cytosol] + H+ [cytosol]
   Genes: peg.2672

594. anteisoheptadecanoyl-UDP-glucosyltransferase (monoglucosyl)
   UDP-glucose + 1,2-Dianteisoheptadecanoyl-sn-glycerol <=> UDP + Monoglucosyl-1,2 dianteisoheptadecanoylglycerol  (cytosol)
   Genes: peg.899

595. anteisoheptadecanoyl-UDP-glucosyltransferase (diglucosyl)
   UDP-glucose + Monoglucosyl-1,2 dianteisoheptadecanoylglycerol <=> UDP + Diglucosyl-1,2 dianteisoheptadecanoylglycerol  (cytosol)
   Genes: peg.899

596. anteisoheptadecanoyl-lipoteichoic acid synthesis (n=24), linked, unsubstituted, EC 2.7.8.12
   24 CDPglycerol + Diglucosyl-1,2 dianteisoheptadecanoylglycerol <=> 24 CMP + Anteisoheptadecanoyllipoteichoic acid (n=24), linked, unsubstituted  (cytosol)
   Genes: INITIAL GAP FILLING

597. anteisoheptadecanoyl-lipoteichoic acid synthesis (n=24), linked, glucose substituted, EC 2.4.1.52
   24 UDP-glucose + Anteisoheptadecanoyllipoteichoic acid (n=24), linked, unsubstituted <=> 24 UDP + Anteisoheptadecanoyllipoteichoic acid (n=24), linked, glucose substituted  (cytosol)
   Genes: peg.537

598. anteisoheptadecanoyl-lipoteichoic acid synthesis (n=24), linked, N-acetylglucosamine substituted, EC 2.7.8.-
   24 UDP-N-acetylglucosamine + Anteisoheptadecanoyllipoteichoic acid (n=24), linked, unsubstituted <=> 24 UDP + Anteisoheptadecanoyllipoteichoic acid (n=24), linked, N-acetyl-D-glucosamine  (cytosol)
   Genes: peg.718

599. hydrogenase (ubiquinone-8: 2 protons), EC 1.18.99.1
   2 H+ [cytosol] + H2 [cytosol] + Ubiquinone-8 [cytosol] => 2 H+ [extracellular] + Ubiquinol-8 [cytosol]
   Genes: peg.966

600. Nicotinamide ribonucleotide phosphohydrolase, EC 3.1.3.5
   H2O + Nicotinamide ribonucleotide => Phosphate + H+ + N-Ribosylnicotinamide  (cytosol)
   Genes: (peg.23) or (peg.806)

601. Pyrophosphate phosphohydrolase, EC 3.6.1.1
   H2O + PPi => 2 Phosphate + 2 H+  (cytosol)
   Genes: peg.1788

602. isopentadecanoyl-lipoteichoic acid synthesis (n=24), linked, N-acetylglucosamine substituted, EC 2.7.8.-
   24 UDP-N-acetylglucosamine + Isopentadecanoyllipoteichoic acid (n=24), linked, unsubstituted <=> 24 UDP + Isopentadecanoyllipoteichoic acid (n=24), linked, N-acetyl-D-glucosamine  (cytosol)
   Genes: peg.718

603. PIt6, EC 2.A.20.-.-
   Phosphate [cytosol] + H+ [cytosol] => Phosphate [extracellular] + H+ [extracellular]
   Genes: peg.635

604. isotetradecanoyl-lipoteichoic acid synthesis (n=24), linked, glucose substituted, EC 2.4.1.52
   24 UDP-glucose + Isotetradecanoyllipoteichoic acid (n=24), linked, unsubstituted <=> 24 UDP + Isotetradecanoyllipoteichoic acid (n=24), linked, glucose substituted  (cytosol)
   Genes: peg.537

605. O-Succinylbenzoyl-CoA 1,4-dihydroxy-2-naphthoate-lyase, EC 4.1.3.36
   Succinylbenzoyl-CoA => CoA + 1-4-Dihydroxy-2-naphthoate  (cytosol)
   Genes: peg.926

606. salicylate,NADH:oxygen oxidoreductase, EC 1.14.13.1
   NADH + O2 + 2 H+ + m-Cresotic acid => H2O + NAD + CO2 + 4-Methylcatechol  (cytosol)
   Genes: peg.2181

607. Dipeptide transport via ABC system (ala-gln), EC 3.6.3.23, 3.A.1.5.-
   H2O [cytosol] + ATP [cytosol] + Ala-Gln [extracellular] => ADP [cytosol] + Phosphate [cytosol] + H+ [cytosol] + Ala-Gln [cytosol]
   Genes: (peg.205) or (peg.234) or (peg.869 and peg.870 and peg.871 and peg.872 and peg.873 and peg.874 and peg.875 and peg.876 and peg.877 and peg.878)

608. D-gluconate transport via proton symport
   H+ [extracellular] + GLCN [extracellular] <=> H+ [cytosol] + GLCN [cytosol]
   Genes: peg.2378

609. riboflavin transport in/out via proton symport
   H+ [extracellular] + Riboflavin [extracellular] <=> H+ [cytosol] + Riboflavin [cytosol]
   Genes: peg.1361

610. L-valine transport in via proton symport
   H+ [extracellular] + L-Valine [extracellular] <=> H+ [cytosol] + L-Valine [cytosol]
   Genes: (peg.1282) or (peg.184) or (peg.301)

611. AMID5, EC 3.5.1.4
   H2O + Acrylamide => NH3 + Acrylate  (cytosol)
   Genes: peg.1904

612. ATP phosphohydrolase (protein-secreting), EC 3.6.1.3
   H2O + ATP => ADP + Phosphate + H+  (cytosol)
   Genes: none (spontaneous)

613. 2-Oxo-4-methyl-3-carboxypentanoate decarboxylation
   H+ + 2-isopropyl-3-oxosuccinate => CO2 + 4MOP  (cytosol)
   Genes: none (spontaneous)

614. rxn04132
   H2O + 5-Hydroxyisourate => CO2 + (R)-Allantoin  (cytosol)
   Genes: none (spontaneous)

615. rxn04133
   H2O + 5-Hydroxyisourate => CO2 + (S)(+)-Allantoin_C4H6N4O3  (cytosol)
   Genes: none (spontaneous)

616. H2Ot5
   H2O [cytosol] => H2O [extracellular]
   Genes: none (spontaneous)

617. CO2 transport via diffusion
   CO2 [extracellular] <=> CO2 [cytosol]
   Genes: none (spontaneous)

618. O2 transport via diffusion
   O2 [extracellular] <=> O2 [cytosol]
   Genes: none (spontaneous)

619. L-glutamate 5-semialdehyde dehydratase (spontaneous)
   L-Glutamate5-semialdehyde => H2O + H+ + 1-Pyrroline-5-carboxylate  (cytosol)
   Genes: none (spontaneous)

620. rxn05116
   H+ + 2-Amino-3-oxo-4-phosphonooxybutyrate => CO2 + 3-Amino-2-oxopropyl phosphate  (cytosol)
   Genes: none (spontaneous)

621. rxn03012, EC 3.5.99.-
   L-2-Amino-6-oxopimelate => H2O + H+ + tetrahydrodipicolinate  (cytosol)
   Genes: none (spontaneous)

622. carbamate hydro-lyase, EC 4.2.1.104
   2 H+ + Carbamate <=> CO2 + NH3  (cytosol)
   Genes: none (spontaneous)

623. L-2-amino-3-oxobutanoate decarboxylation (spontaneous)
   H+ + L-2-Amino-acetoacetate => CO2 + Aminoacetone  (cytosol)
   Genes: none (spontaneous)

624. rxn04457
   H+ + 5-Hydroxy-2-oxo-4-ureido-2,5-dihydro-1H-imidazole-5-carboxylate => CO2 + (R)-Allantoin  (cytosol)
   Genes: none (spontaneous)

625. rxn04456, EC 4.1.1.-
   H+ + 5-Hydroxy-2-oxo-4-ureido-2,5-dihydro-1H-imidazole-5-carboxylate => CO2 + (S)(+)-Allantoin_C4H6N4O3  (cytosol)
   Genes: none (spontaneous)

626. 2-Aminoadipate 6-semialdehyde, EC 1.4.1.18
   2-Aminoadipate 6-semialdehyde => H2O + H+ + delta1-Piperideine-6-L-carboxylate  (cytosol)
   Genes: none (spontaneous)

627. 6-Amino-2-oxohexanoate cyclation
   2-Oxo-6-aminocaproate => H2O + H+ + delta1-Piperideine-2-carboxylate  (cytosol)
   Genes: none (spontaneous)

628. sulfate transport in via proton symport, EC 2.A.53.-.-
   Sulfate [extracellular] + H+ [extracellular] <=> Sulfate [cytosol] + H+ [cytosol]
   Genes: UNIVERSAL

629. chlorideion transport out via diffusion
   Cl- [extracellular] <=> Cl- [cytosol]
   Genes: UNIVERSAL

630. magnesium transport via ABC system, EC 3.6.3.2, 7.2.2.m
   H2O [cytosol] + ATP [cytosol] + Mg [extracellular] => ADP [cytosol] + Phosphate [cytosol] + H+ [cytosol] + Mg [cytosol]
   Genes: UNIVERSAL

631. Fe3+-ABC transport, EC 3.6.3.30, 7.2.2.e
   H2O [cytosol] + ATP [cytosol] + fe3 [extracellular] => ADP [cytosol] + Phosphate [cytosol] + H+ [cytosol] + fe3 [cytosol]
   Genes: UNIVERSAL

632. L-Histidinol-phosphate phosphohydrolase, EC 3.1.3.15
   H2O + L-histidinol-phosphate => Phosphate + H+ + L-Histidinol  (cytosol)
   Genes: GAP FILLING

633. Coproporphyrinogen:oxygen oxidoreductase(decarboxylating), EC 1.3.3.3
   O2 + 2 H+ + CoproporphyrinogenIII <=> 2 H2O + 2 CO2 + ProtoporphyrinogenIX  (cytosol)
   Genes: GAP FILLING

634. 5-Methylthio-D-ribose transport in/out via proton symport
   H+ [extracellular] + 5-Methylthio-D-ribose [extracellular] <=> H+ [cytosol] + 5-Methylthio-D-ribose [cytosol]
   Genes: GAP FILLING

635. 4-amino-5-hydroxymethyl-2-methylpyrimidine synthetase
   H2O + AIR <=> 0.5 O2 + Phosphate + 2 H+ + Glycolaldehyde + Toxopyrimidine  (cytosol)
   Genes: GAP FILLING

636. glycolaldehyde:NAD+ oxidoreductase, EC 1.2.1.21
   H2O + NAD + Glycolaldehyde <=> NADH + 2 H+ + Glycolate  (cytosol)
   Genes: GAP FILLING

637. Ca ATPase
   H2O [cytosol] + ATP [cytosol] + 2 Ca2+ [cytosol] <=> ADP [cytosol] + Phosphate [cytosol] + 2 Ca2+ [extracellular] + H+ [extracellular]
   Genes: GAP FILLING

638. D-ribose transport out via ABC system, EC 3.A.1.2.-
   H2O [cytosol] + ATP [cytosol] + D-Ribose [cytosol] => ADP [cytosol] + Phosphate [cytosol] + H+ [cytosol] + D-Ribose [extracellular]
   Genes: peg.266

639. D-Ribose ABC transport, EC 3.6.3.17
   H2O [cytosol] + ATP [cytosol] + D-Ribose [extracellular] => ADP [cytosol] + Phosphate [cytosol] + H+ [cytosol] + D-Ribose [cytosol]
   Genes: peg.266 and peg.267

640. Copper transport via ABC system
   H2O [cytosol] + ATP [cytosol] + Cu2+ [extracellular] => ADP [cytosol] + Phosphate [cytosol] + Cu2+ [cytosol] + H+ [cytosol]
   Genes: peg.2430

641. Copper export via ATPase, EC 3.6.3.-, 3.6.3.4, 3.A.3.-.-
   H2O [cytosol] + ATP [cytosol] + Cu2+ [cytosol] => ADP [cytosol] + Phosphate [cytosol] + Cu2+ [extracellular] + H+ [cytosol]
   Genes: peg.2430